Path2Models BMID000000142214: genome-scale metabolic model of Vibrio cholerae serotype O1 (strain ATCC 39541 / Ogawa 395 / O395)
Generated automatically from KEGG and MetaCyc with the SuBliMinaL Toolbox for the Path2Models project (PMID 24180668). The file also holds 1824 placeholder transport steps without genes, one for each metabolite, which are not listed.

The model has 1850 reactions, 3590 metabolites and 1552 genes. Metabolites by compartment: intracellular 1779, extracellular 1778, biomass 33.
The model assigns no subsystems; reactions are grouped by the KEGG pathway of their KEGG reaction, so a group may be only a fragment of its pathway. Arrows are two-way because the pipeline did not curate directions.

Subsystems (reactions, genes):
- Reactions with no subsystem: 745, 531
- Purine metabolism: 96, 124
- Pyrimidine metabolism: 76, 78
- Arginine and proline metabolism: 50, 71
- Pyruvate metabolism: 42, 92
- Amino sugar and nucleotide sugar metabolism: 41, 77
- Glycolysis / Gluconeogenesis: 40, 72
- Porphyrin and chlorophyll metabolism: 36, 44
- Glycine, serine and threonine metabolism: 35, 68
- Phenylalanine, tyrosine and tryptophan biosynthesis: 32, 40
- Alanine, aspartate and glutamate metabolism: 31, 56
- Ubiquinone and other terpenoid-quinone biosynthesis: 30, 35
- Fatty acid biosynthesis: 29, 15
- Fatty acid degradation: 28, 16
- Folate biosynthesis: 28, 28
- Carbon fixation pathways in prokaryotes: 27, 76
- One carbon pool by folate: 27, 28
- Citrate cycle (TCA cycle): 26, 51
- Cysteine and methionine metabolism: 26, 43
- Glyoxylate and dicarboxylate metabolism: 25, 45
- Methane metabolism: 24, 56
- Butanoate metabolism: 24, 43
- Valine, leucine and isoleucine biosynthesis: 24, 28
- Pentose phosphate pathway: 23, 41
- Galactose metabolism: 23, 17
- Terpenoid backbone biosynthesis: 22, 23
- Glycerophospholipid metabolism: 22, 35
- Aminoacyl-tRNA biosynthesis: 22, 49
- Lipopolysaccharide biosynthesis: 21, 30
- Carbon fixation in photosynthetic organisms: 20, 40
- Starch and sucrose metabolism: 20, 28
- Fatty acid elongation: 20, 11
- Pantothenate and CoA biosynthesis: 20, 36
- Histidine metabolism: 20, 29
- Nicotinate and nicotinamide metabolism: 20, 33
- Fructose and mannose metabolism: 18, 34
- Valine, leucine and isoleucine degradation: 17, 15
- Propanoate metabolism: 16, 25
- Lysine biosynthesis: 16, 32
- Biotin metabolism: 16, 14
- Glutathione metabolism: 15, 23
- Vitamin B6 metabolism: 15, 13
- Tyrosine metabolism: 14, 18
- Nitrogen metabolism: 14, 24
- Peptidoglycan biosynthesis: 14, 20
- Sulfur metabolism: 13, 26
- Phenylalanine metabolism: 12, 14
- Riboflavin metabolism: 12, 16
- Glycerolipid metabolism: 11, 20
- Thiamine metabolism: 11, 13
- Tryptophan metabolism: 10, 13
- Biosynthesis of unsaturated fatty acids: 9, 13
- Ascorbate and aldarate metabolism: 8, 13
- Lysine degradation: 8, 9
- Pentose and glucuronate interconversions: 7, 14
- Taurine and hypotaurine metabolism: 7, 18
- D-Glutamine and D-glutamate metabolism: 7, 21
- beta-Alanine metabolism: 7, 9
- Steroid degradation: 7, 1
- C5-Branched dibasic acid metabolism: 6, 17
- Selenocompound metabolism: 6, 11
- Lipoic acid metabolism: 6, 4
- Benzoate degradation: 5, 7
- Cyanoamino acid metabolism: 5, 12
- Chloroalkane and chloroalkene degradation: 5, 3
- Inositol phosphate metabolism: 4, 3
- Phosphonate and phosphinate metabolism: 4, 6
- Streptomycin biosynthesis: 4, 4
- Sphingolipid metabolism: 4, 3
- Biosynthesis of siderophore group nonribosomal peptides: 3, 9
- Glucosinolate biosynthesis: 3, 4
- Styrene degradation: 3, 5
- Tropane, piperidine and pyridine alkaloid biosynthesis: 3, 5
- Xylene degradation: 3, 2
- Nitrotoluene degradation: 3, 3
- Limonene and pinene degradation: 3, 4
- Phenylpropanoid biosynthesis: 3, 1
- alpha-Linolenic acid metabolism: 3, 2
- Aminobenzoate degradation: 2, 3
- Geraniol degradation: 2, 2
- Novobiocin biosynthesis: 2, 5
- Isoquinoline alkaloid biosynthesis: 2, 4
- D-Alanine metabolism: 2, 6
- Naphthalene degradation: 2, 1
- Butirosin and neomycin biosynthesis: 2, 2
- Caprolactam degradation: 2, 2
- Primary bile acid biosynthesis: 2, 1
- Glycosphingolipid biosynthesis - ganglio series: 2, 2
- Glycosaminoglycan degradation: 2, 2
- Polyketide sugar unit biosynthesis: 2, 2
- Synthesis and degradation of ketone bodies: 1, 1
- Dioxin degradation: 1, 2
- Benzoxazinoid biosynthesis: 1, 2
- Tetracycline biosynthesis: 1, 4
- Aflatoxin biosynthesis: 1, 4
- Biosynthesis of type II polyketide products: 1, 1
- Arachidonic acid metabolism: 1, 3
- Zeatin biosynthesis: 1, 1
- Biosynthesis of ansamycins: 1, 4
- Toluene degradation: 1, 1
- Biosynthesis of vancomycin group antibiotics: 1, 1
- Drug metabolism - other enzymes: 1, 1
- Sesquiterpenoid and triterpenoid biosynthesis: 1, 0
- Insect hormone biosynthesis: 1, 0

Biomass reaction BIOMASS_REACTION: glycine + L-tyrosine zwitterion + L-aspartate(1-) + L-lysinium(1+) + L-threonine zwitterion + L-isoleucine zwitterion + L-leucine zwitterion + L-valine zwitterion + L-argininium(1+) + L-asparagine zwitterion + glutamate(1-) + L-glutamine zwitterion + L-proline + L-histidine zwitterion + L-alanine zwitterion + L-serine + L-cysteine zwitterion + L-methionine zwitterion + L-phenylalanine + L-tryptophan zwitterion + AMP + GMP(3-) + CMP + UMP(2-) + dAMP + dGMP(2-) + dCMP(2-) + dTMP + glycogen + ATP => ADP + phosphate + biomass